# Chlorocyclohexane and chlorobenzene degradation - Alteromonas sp. Mac1
KEGG pathway ale00361
Organism: Alteromonas sp. Mac1 (Prokaryotes > Bacteria > other Gammaproteobacteria > Alteromonas)
Derived from the reference map by orthology, which does not show that the pathway is active here.
Class: Metabolism > Xenobiotics biodegradation and metabolism

Reactions
  1,3,4,6-Tetrachloro-1,4-cyclohexadiene => 2,4,5-Trichloro-2,5-cyclohexadiene-1-ol. 1,3,4,6-Tetrachloro-1,4-cyclohexadiene + H2O <=> 2,4,5-Trichloro-2,5-cyclohexadiene-1-ol + Hydrochloric acid (R05369, EC 3.8.1.5). Catalysed by haloalkane dehalogenase: AV939_02825.
  2,4,5-Trichloro-2,5-cyclohexadiene-1-ol => 2,5-Dichloro-2,5-cyclohexadiene-1,4-diol. 2,4,5-Trichloro-2,5-cyclohexadiene-1-ol + H2O <=> 2,5-Dichloro-2,5-cyclohexadiene-1,4-diol + Hydrochloric acid (R05370, EC 3.8.1.5). Catalysed by haloalkane dehalogenase: AV939_02825.
  Chloroacetic acid => Glycolate. Chloroacetic acid + H2O <=> Glycolate + Hydrochloric acid (R05287, EC 3.8.1.2). Catalysed by 2-haloacid dehalogenase: AV939_01635, AV939_07070.
  beta-1,2,3,4,5,6-Hexachlorocyclohexane => beta-2,3,4,5,6-Pentachlorocyclohexanol. beta-1,2,3,4,5,6-Hexachlorocyclohexane + H2O <=> beta-2,3,4,5,6-Pentachlorocyclohexanol + Hydrochloric acid (R07669, EC 3.8.1.5). Catalysed by haloalkane dehalogenase: AV939_02825.
  beta-2,3,4,5,6-Pentachlorocyclohexanol => beta-2,3,5,6-Tetrachloro-1,4-cyclohexanediol. beta-2,3,4,5,6-Pentachlorocyclohexanol + H2O <=> beta-2,3,5,6-Tetrachloro-1,4-cyclohexanediol + Hydrochloric acid (R07670, EC 3.8.1.5). Catalysed by haloalkane dehalogenase: AV939_02825.
